flavonoid biosynthesis (in equisetum) in an organism or community that the file does not name
Subsystem of Andres (Talon-Jost/SynCom), a genome-scale metabolic model of an organism or community that the file does not name. It holds 8 reactions and 1 gene.

- O2 + 2-Oxoglutarate + Naringenin -> CO2 + Succinate + Aromadendrin in the cytosol. flavanone,2-oxoglutarate:oxygen oxidoreductase (3-hydroxylating) (EC 1.14.11.9), encoded by gnl_DSMZ_unitig_0_quiver_consensus_3168595_3169566.
- O2 + 2-Oxoglutarate + Eriodictyol -> CO2 + Succinate + Taxifolin in the cytosol. flavanone,2-oxoglutarate:oxygen oxidoreductase (3-hydroxylating) (EC 1.14.11.9), encoded by gnl_DSMZ_unitig_0_quiver_consensus_3168595_3169566.
- O2 + 2-Oxoglutarate + Dihydrotricetin -> CO2 + Succinate + Ampelopsin in the cytosol. flavanone,2-oxoglutarate:oxygen oxidoreductase (3-hydroxylating) (EC 1.14.11.9), encoded by gnl_DSMZ_unitig_0_quiver_consensus_3168595_3169566.
- O2 + 2-Oxoglutarate + Flavanone -> CO2 + Succinate + Dihydroflavonol in the cytosol. flavanone,2-oxoglutarate:oxygen oxidoreductase (3-hydroxylating) (EC 1.14.11.9), encoded by gnl_DSMZ_unitig_0_quiver_consensus_3168595_3169566.
- O2 + 2-Oxoglutarate + Pinocembrin -> CO2 + Succinate + Pinobanksin in the cytosol. flavanone,2-oxoglutarate:oxygen oxidoreductase (3-hydroxylating) (EC 1.14.11.9), encoded by gnl_DSMZ_unitig_0_quiver_consensus_3168595_3169566.
- O2 + 2-Oxoglutarate + Liquiritigenin -> CO2 + Succinate + Garbanzol in the cytosol. flavanone,2-oxoglutarate:oxygen oxidoreductase (3-hydroxylating) (EC 1.14.11.9), encoded by gnl_DSMZ_unitig_0_quiver_consensus_3168595_3169566.
- O2 + 2-Oxoglutarate + Butin -> CO2 + Succinate + Fustin in the cytosol. flavanone,2-oxoglutarate:oxygen oxidoreductase (3-hydroxylating) (EC 1.14.11.9), encoded by gnl_DSMZ_unitig_0_quiver_consensus_3168595_3169566.
- O2 + 2-Oxoglutarate + (2S)-Flavanone -> CO2 + Succinate + Dihydroflavonol in the cytosol. flavanone,2-oxoglutarate:oxygen oxidoreductase (3-hydroxylating) (EC 1.14.11.9), encoded by gnl_DSMZ_unitig_0_quiver_consensus_3168595_3169566.